# Cardiolipin Biosynthesis CL(i-14:0/15:0/i-17:0/i-18:0) (PW318002)

Organism: Mus musculus
Category: Metabolic
Propagated by homology from PW234952

## Description
Cardiolipin (CL) is an important component of the inner mitochondrial membrane where it constitutes about 20% of the total lipid composition. It is essential for the optimal function of numerous enzymes that are involved in mitochondrial energy metabolism (Wikipedia). Cardiolipin biosynthesis occurs mainly in the mitochondria, but there also exists an alternative synthesis route for CDP-diacylglycerol that takes place in the endoplasmic reticulum. This second route may supplement this pathway. All membrane-localized enzymes are coloured dark green in the image. First, dihydroxyacetone phosphate (or glycerone phosphate) from glycolysis is used by the cytosolic enzyme glycerol-3-phosphate dehydrogenase [NAD(+)] to synthesize sn-glycerol 3-phosphate. Second, the mitochondrial outer membrane enzyme glycerol-3-phosphate acyltransferase esterifies an acyl-group to the sn-1 position of sn-glycerol 3-phosphate to form 1-acyl-sn-glycerol 3-phosphate (lysophosphatidic acid or LPA). Third, the enzyme 1-acyl-sn-glycerol-3-phosphate acyltransferase converts LPA into phosphatidic acid (PA or 1,2-diacyl-sn-glycerol 3-phosphate) by esterifying an acyl-group to the sn-2 position of the glycerol backbone. PA is then transferred to the inner mitochondrial membrane to continue cardiolipin synthesis. Fourth, magnesium-dependent phosphatidate cytidylyltransferase catalyzes the conversion of PA into CDP-diacylglycerol. Fifth, CDP-diacylglycerol--glycerol-3-phosphate 3-phosphatidyltransferase synthesizes phosphatidylglycerophosphate (PGP). Sixth, phosphatidylglycerophosphatase and protein-tyrosine phosphatase dephosphorylates PGP to form phosphatidylglycerol (PG). Last, cardiolipin synthase catalyzes the synthesis of cardiolipin by transferring a phosphatidyl group from a second CDP-diacylglycerol to PG. It requires a divalent metal cation cofactor.

## Reactions among these elements
1. Dihydroxyacetone phosphate + NADH => Glycerol 3-phosphate + NAD; catalyst: Glycerol-3-phosphate dehydrogenase [NAD(+)], cytoplasmic (Gpd1)
2. Isotetradecanoyl-CoA + Glycerol 3-phosphate => Coenzyme A + LysoPA(i-14:0/0:0); catalyst: Glycerol-3-phosphate acyltransferase

## Proteins
Glycerol-3-phosphate dehydrogenase [NAD(+)], cytoplasmic (Gpd1, P13707); Glycerol-3-phosphate dehydrogenase [NAD(+)], cytoplasmic (Gpd1, Q5DTS5); 1-Acyl-sn-glycerol-3-phosphate acyltransferase epsilon (Agpat5, Q9D1E8); 1-acyl-sn-glycerol-3-phosphate acyltransferase epsilon (Agpat5, Q8CGN6); Phosphatidate cytidylyltransferase 2 (Cds2, Q99L43); Phosphatidate cytidylyltransferase 2 (Cds2, Q6NSU1); CDP-diacylglycerol--glycerol-3-phosphate 3-phosphatidyltransferase, mitochondrial (Pgs1, Q8BHF7); CDP-diacylglycerol--glycerol-3-phosphate 3-phosphatidyltransferase, mitochondrial (Pgs1, Q8R4R7); Phosphatidylglycerophosphatase and protein-tyrosine phosphatase 1 (Ptpmt1, Q66GT5); Phosphatidylglycerophosphatase and protein-tyrosine phosphatase 1 (Ptpmt1, Q9D622); Glycerol-3-phosphate acyltransferase; Cardiolipin synthase

## Genes in the diagram
Gpam, Crls1

## Metabolites
CDP-DG(i-17:0/i-18:0); Coenzyme A; Cytidine monophosphate; Cytidine triphosphate; Dihydroxyacetone phosphate; Glycerol 3-phosphate; Hydrogen Ion; Isotetradecanoyl-CoA; LysoPA(i-14:0/0:0); NAD; NADH; Pentadecanoyl-CoA; PG(16:0/16:0); Phosphate; Pyrophosphate; Water